A KEGG organism pathway
Organism: Carnobacterium divergens (Prokaryotes > Bacteria > Bacilli > Carnobacterium)
Projected from a reference pathway through KEGG orthologs, so not all of it need apply to this organism.

## Reaction sequence 1
(1) beta-D-Glucose 6-phosphate <=> D-Glucono-1,5-lactone 6-phosphate. beta-D-Glucose 6-phosphate + NADP+ <=> D-Glucono-1,5-lactone 6-phosphate + NADPH + H+ (R02736, EC 1.1.1.363, 1.1.1.49). Catalysed by glucose-6-phosphate 1-dehydrogenase: BFC22_09265. Alternatively: beta-D-Glucose 6-phosphate + NAD+ <=> D-Glucono-1,5-lactone 6-phosphate + NADH + H+ (R10907, EC 1.1.1.363). Catalysed by glucose-6-phosphate 1-dehydrogenase: BFC22_09265.
(2) D-Glucono-1,5-lactone 6-phosphate <=> 6-Phospho-D-gluconate. D-Glucono-1,5-lactone 6-phosphate + H2O <=> 6-Phospho-D-gluconate (R02035, EC 3.1.1.31). Catalysed by 6-phosphogluconolactonase: BFC22_10790.
(3) 6-Phospho-D-gluconate <=> D-Ribulose 5-phosphate. 6-Phospho-D-gluconate + NADP+ <=> D-Ribulose 5-phosphate + CO2 + NADPH + H+ (R01528, EC 1.1.1.44). Catalysed by 6-phosphogluconate dehydrogenase: BFC22_09500, BFC22_11320. Alternatively: 6-Phospho-D-gluconate + NAD+ <=> D-Ribulose 5-phosphate + CO2 + NADH + H+ (R10221, EC 1.1.1.343). Catalysed by 6-phosphogluconate dehydrogenase: BFC22_09500, BFC22_11320.
(4) D-Ribulose 5-phosphate <=> D-Xylulose 5-phosphate (R01529, EC 5.1.3.1). Catalysed by ribulose-phosphate 3-epimerase: BFC22_08095.
(5) From the product of step 3: D-Ribulose 5-phosphate <=> D-Ribose 5-phosphate. D-Ribose 5-phosphate <=> D-Ribulose 5-phosphate (R01056, EC 5.3.1.6). Catalysed by ribose 5-phosphate isomerase A: BFC22_11845.
(6) D-Ribose 5-phosphate + D-Xylulose 5-phosphate <=> Sedoheptulose 7-phosphate + D-Glyceraldehyde 3-phosphate. Sedoheptulose 7-phosphate + D-Glyceraldehyde 3-phosphate <=> D-Ribose 5-phosphate + D-Xylulose 5-phosphate (R01641, EC 2.2.1.1). Catalysed by transketolase: BFC22_06570.
(7) Sedoheptulose 7-phosphate + D-Glyceraldehyde 3-phosphate <=> D-Erythrose 4-phosphate + D-Fructose 6-phosphate (R08575, EC 2.2.1.2). Catalysed by transaldolase: BFC22_12185.
(8) D-Erythrose 4-phosphate + D-Xylulose 5-phosphate <=> D-Fructose 6-phosphate + D-Glyceraldehyde 3-phosphate. D-Fructose 6-phosphate + D-Glyceraldehyde 3-phosphate <=> D-Erythrose 4-phosphate + D-Xylulose 5-phosphate (R01067, EC 2.2.1.1). Catalysed by transketolase: BFC22_06570.
(9) D-Fructose 6-phosphate <=> alpha-D-Glucose 6-phosphate. alpha-D-Glucose 6-phosphate <=> D-Fructose 6-phosphate (R13199, EC 5.3.1.9). Catalysed by glucose-6-phosphate isomerase: pgi (BFC22_10470).
(10) alpha-D-Glucose 6-phosphate <=> beta-D-Glucose 6-phosphate (R02739, EC 5.3.1.9). Catalysed by glucose-6-phosphate isomerase: pgi.

## Reaction sequence 2
(1) Acetyl-CoA <=> Acetyl phosphate. Acetyl-CoA + Orthophosphate <=> CoA + Acetyl phosphate (R00230, EC 2.3.1.8). Catalysed by phosphate acetyltransferase: BFC22_12005.
(2) Acetyl phosphate <=> Acetate. ATP + Acetate <=> ADP + Acetyl phosphate (R00315, EC 2.7.2.1). Catalysed by acetate kinase: BFC22_08740.

## Reaction sequence 3 (genes listed for only part of it)
(1) CO2 + D-Ribulose 1,5-bisphosphate <=> 3-Phospho-D-glycerate. Reaction R00024. No gene is listed for this step.
(2) 3-Phospho-D-glycerate <=> 3-Phospho-D-glyceroyl phosphate. ATP + 3-Phospho-D-glycerate <=> ADP + 3-Phospho-D-glyceroyl phosphate (R01512, EC 2.7.2.3). Catalysed by phosphoglycerate kinase: BFC22_03845.
(3) 3-Phospho-D-glyceroyl phosphate <=> D-Glyceraldehyde 3-phosphate. D-Glyceraldehyde 3-phosphate + Orthophosphate + NAD+ <=> 3-Phospho-D-glyceroyl phosphate + NADH + H+ (R01061, EC 1.2.1.12). Catalysed by glyceraldehyde 3-phosphate dehydrogenase (phosphorylating): BFC22_03840.
(4) D-Glyceraldehyde 3-phosphate <=> Glycerone phosphate (R01015, EC 5.3.1.1). Catalysed by triosephosphate isomerase (TIM): BFC22_03850.
(5) D-Glyceraldehyde 3-phosphate + Glycerone phosphate <=> D-Fructose 1,6-bisphosphate. D-Fructose 1,6-bisphosphate <=> Glycerone phosphate + D-Glyceraldehyde 3-phosphate (R01068, EC 4.1.2.13). Catalysed by fructose-bisphosphate aldolase, class II: BFC22_01950.
(6) D-Fructose 1,6-bisphosphate <=> D-Fructose 6-phosphate. D-Fructose 1,6-bisphosphate + H2O <=> D-Fructose 6-phosphate + Orthophosphate (R00762, EC 3.1.3.11). Catalysed by fructose-1,6-bisphosphatase III: BFC22_03985.
(7) D-Fructose 6-phosphate + D-Glyceraldehyde 3-phosphate <=> D-Erythrose 4-phosphate + D-Xylulose 5-phosphate. Reaction R01067 (BFC22_06570), as in step 8 of reaction sequence 1.
(8) D-Erythrose 4-phosphate + Glycerone phosphate <=> Sedoheptulose 1,7-bisphosphate. Sedoheptulose 1,7-bisphosphate <=> Glycerone phosphate + D-Erythrose 4-phosphate (R01829, EC 4.1.2.13). Catalysed by fructose-bisphosphate aldolase, class II: BFC22_01950.
(9) From the product of step 7: D-Erythrose 4-phosphate + D-Fructose 6-phosphate <=> Sedoheptulose 7-phosphate + D-Glyceraldehyde 3-phosphate. Reaction R08575 (BFC22_12185), as in step 7 of reaction sequence 1.
(10) From the product of step 8: Sedoheptulose 1,7-bisphosphate <=> Sedoheptulose 7-phosphate. Reaction R01845. No gene is listed for this step.
(11) Sedoheptulose 7-phosphate + D-Glyceraldehyde 3-phosphate <=> D-Ribose 5-phosphate + D-Xylulose 5-phosphate. Reaction R01641 (BFC22_06570), as in step 6 of reaction sequence 1.
(12) D-Ribose 5-phosphate <=> D-Ribulose 5-phosphate. Reaction R01056 (BFC22_11845), as in step 5 of reaction sequence 1.
(13) From the product of step 11: D-Xylulose 5-phosphate <=> D-Ribulose 5-phosphate. Reaction R01529 (BFC22_08095), as in step 4 of reaction sequence 1.
(14) D-Ribulose 5-phosphate <=> D-Ribulose 1,5-bisphosphate. Reaction R01523. No gene is listed for this step.

## Further reactions
  Acetyl-CoA <=> Malonyl-CoA. ATP + Acetyl-CoA + HCO3- <=> ADP + Orthophosphate + Malonyl-CoA (R00742, EC 6.4.1.2). Catalysed by acetyl-CoA carboxylase, biotin carboxylase subunit: BFC22_06275; acetyl-CoA carboxylase carboxyl transferase subunit alpha: BFC22_06285; acetyl-CoA carboxylase carboxyl transferase subunit beta: BFC22_06280; acetyl-CoA carboxylase biotin carboxyl carrier protein: BFC22_06265.
  Propenoyl-CoA <=> Propanoyl-CoA. Propanoyl-CoA + NADP+ <=> Propenoyl-CoA + NADPH + H+ (R00919, EC 1.3.1.-). Catalysed by acrylyl-CoA reductase (NADPH): BFC22_11795.
  Acetoacetyl-CoA <=> Acetyl-CoA. 2 Acetyl-CoA <=> CoA + Acetoacetyl-CoA (R00238, EC 2.3.1.9). Catalysed by acetyl-CoA C-acetyltransferase: BFC22_10945.
  2-Hydroxymuconate <=> gamma-Oxalocrotonate (R03966, EC 5.3.2.6). Catalysed by 4-oxalocrotonate tautomerase: BFC22_03115.
  Acetaldehyde <=> Acetyl-CoA. Acetaldehyde + CoA + NAD+ <=> Acetyl-CoA + NADH + H+ (R00228, EC 1.2.1.10). Catalysed by acetaldehyde dehydrogenase (acetylating): BFC22_04810; acetaldehyde dehydrogenase / alcohol dehydrogenase: BFC22_09315.
  2-Hydroxy-5-methyl-cis,cis-muconate <=> 2-Oxo-5-methyl-cis-muconate (R05389, EC 5.3.2.6). Catalysed by 4-oxalocrotonate tautomerase: BFC22_03115.
  Acetyl-CoA <=> Pyruvate. 2 Reduced ferredoxin + Acetyl-CoA + CO2 + 2 H+ <=> 2 Oxidized ferredoxin + Pyruvate + CoA (R01196, EC 1.2.7.1). Catalysed by pyruvate-ferredoxin/flavodoxin oxidoreductase: BFC22_11855.
  Acetyl-CoA <=> Pyruvate. Pyruvate + CoA + Oxidized flavodoxin <=> Acetyl-CoA + CO2 + Reduced flavodoxin (R10866, EC 1.2.8.1). Catalysed by pyruvate-ferredoxin/flavodoxin oxidoreductase: BFC22_11855.
  Pyruvate <=> Oxaloacetate. ATP + Pyruvate + HCO3- <=> ADP + Orthophosphate + Oxaloacetate (R00344, EC 6.4.1.1). Catalysed by pyruvate carboxylase: BFC22_08415.
  2-Oxoglutarate <=> L-Glutamate. L-Glutamate + NADP+ + H2O <=> 2-Oxoglutarate + Ammonia + NADPH + H+ (R00248, EC 1.4.1.4). Catalysed by glutamate dehydrogenase (NADP+): BFC22_08480.
  Glycine <=> L-Serine. 5,10-Methylenetetrahydrofolate + Glycine + H2O <=> Tetrahydrofolate + L-Serine (R00945, EC 2.1.2.1). Catalysed by glycine hydroxymethyltransferase: glyA (BFC22_04345), BFC22_04695.
  2-Phospho-D-glycerate <=> Phosphoenolpyruvate. 2-Phospho-D-glycerate <=> Phosphoenolpyruvate + H2O (R00658, EC 4.2.1.11). Catalysed by enolase 1/2/3: BFC22_03860.
  Formate + Tetrahydrofolate <=> 10-Formyltetrahydrofolate. Tetrahydrofolate + Formate + ATP <=> ADP + Orthophosphate + 10-Formyltetrahydrofolate (R00943, EC 6.3.4.3). Catalysed by formate--tetrahydrofolate ligase: BFC22_07640.
  10-Formyltetrahydrofolate <=> 5,10-Methenyltetrahydrofolate. 5,10-Methenyltetrahydrofolate + H2O <=> 10-Formyltetrahydrofolate + H+ (R01655, EC 3.5.4.9). Catalysed by methylenetetrahydrofolate dehydrogenase (NADP+) / methenyltetrahydrofolate cyclohydrolase: BFC22_09560.
  5,10-Methenyltetrahydrofolate <=> 5,10-Methylenetetrahydrofolate. 5,10-Methylenetetrahydrofolate + NADP+ <=> 5,10-Methenyltetrahydrofolate + NADPH (R01220, EC 1.5.1.5). Catalysed by methylenetetrahydrofolate dehydrogenase (NADP+) / methenyltetrahydrofolate cyclohydrolase: BFC22_09560.
  L-Aspartate <=> 4-Phospho-L-aspartate. ATP + L-Aspartate <=> ADP + 4-Phospho-L-aspartate (R00480, EC 2.7.2.4). Catalysed by aspartate kinase: BFC22_06115, BFC22_10865.
  4-Phospho-L-aspartate <=> L-Aspartate 4-semialdehyde. L-Aspartate 4-semialdehyde + Orthophosphate + NADP+ <=> 4-Phospho-L-aspartate + NADPH + H+ (R02291, EC 1.2.1.11). Catalysed by aspartate-semialdehyde dehydrogenase: BFC22_08310.
  Ascorbate <=> L-Ascorbate 6-phosphate. Protein N(pi)-phospho-L-histidine + Ascorbate <=> Protein histidine + L-Ascorbate 6-phosphate (R07671, EC 2.7.1.194). Catalysed by ascorbate PTS system EIIB component: BFC22_12195; ascorbate PTS system EIIC component: BFC22_12190.
  2-Dehydro-3-deoxy-D-gluconate <=> 2-Dehydro-3-deoxy-6-phospho-D-gluconate. ATP + 2-Dehydro-3-deoxy-D-gluconate <=> ADP + 2-Dehydro-3-deoxy-6-phospho-D-gluconate (R01541, EC 2.7.1.45). Catalysed by 2-dehydro-3-deoxygluconokinase: BFC22_02920.
  3-Oxopropanoate <=> Acetyl-CoA. 3-Oxopropanoate + CoA + NAD+ <=> Acetyl-CoA + CO2 + NADH + H+ (R00705, EC 1.2.1.18, 1.2.1.27). Catalysed by malonate-semialdehyde dehydrogenase (acetylating) / methylmalonate-semialdehyde dehydrogenase: BFC22_01790.
  3-Oxopropanoate <=> Acetyl-CoA. 3-Oxopropanoate + CoA + NADP+ <=> Acetyl-CoA + CO2 + NADPH + H+ (R00706, EC 1.2.1.18). Catalysed by malonate-semialdehyde dehydrogenase (acetylating) / methylmalonate-semialdehyde dehydrogenase: BFC22_01790.
  D-Fructose 6-phosphate <=> D-Fructose 1,6-bisphosphate. ATP + D-Fructose 6-phosphate <=> ADP + D-Fructose 1,6-bisphosphate (R00756, EC 2.7.1.11). Catalysed by 6-phosphofructokinase 1: BFC22_07885.
  Pyruvate <=> Phosphoenolpyruvate. ATP + Pyruvate <=> ADP + Phosphoenolpyruvate (R00200, EC 2.7.1.40). Catalysed by pyruvate kinase: BFC22_07880.
  Pyruvate <=> Acetyl-CoA. Pyruvate + CoA + NAD+ <=> Acetyl-CoA + CO2 + NADH + H+ (R00209, EC 1.2.1.104). Catalysed by pyruvate dehydrogenase E1 component subunit alpha: BFC22_08465; pyruvate dehydrogenase E1 component subunit beta: BFC22_08460; dihydrolipoyl dehydrogenase: BFC22_08450; pyruvate dehydrogenase E2 component (dihydrolipoyllysine-residue acetyltransferase): BFC22_08455.
  Pyruvate <=> Acetyl-CoA. Acetyl-CoA + Formate <=> CoA + Pyruvate (R00212, EC 2.3.1.54). Catalysed by formate C-acetyltransferase: BFC22_07500.
  2-Oxoglutarate <=> Succinyl-CoA. 2-Oxoglutarate + CoA + NAD+ <=> Succinyl-CoA + CO2 + NADH + H+ (R08549, EC 1.2.1.105). Catalysed by dihydrolipoyl dehydrogenase: BFC22_08450.
  L-Glutamate <=> 4-Aminobutanoate. L-Glutamate <=> 4-Aminobutanoate + CO2 (R00261, EC 4.1.1.15). Catalysed by glutamate decarboxylase: BFC22_08625.
  L-Glutamyl-tRNA(Glu) <=> (S)-4-Amino-5-oxopentanoate. L-Glutamyl-tRNA(Glu) + NADPH + H+ <=> (S)-4-Amino-5-oxopentanoate + tRNA(Glu) + NADP+ (R04109, EC 1.2.1.70). Catalysed by glutamyl-tRNA reductase: BFC22_06380.
  (S)-4-Amino-5-oxopentanoate <=> 5-Aminolevulinate. 5-Aminolevulinate <=> (S)-4-Amino-5-oxopentanoate (R02272, EC 5.4.3.8). Catalysed by glutamate-1-semialdehyde 2,1-aminomutase: BFC22_05070, BFC22_06385.
  3-Phospho-D-glycerate <=> 3-Phosphonooxypyruvate. 3-Phospho-D-glycerate + NAD+ <=> 3-Phosphonooxypyruvate + NADH + H+ (R01513, EC 1.1.1.95). Catalysed by D-3-phosphoglycerate dehydrogenase / 2-oxoglutarate reductase: BFC22_03885.
  Glycerone phosphate <=> Methylglyoxal. Glycerone phosphate <=> Methylglyoxal + Orthophosphate (R01016, EC 4.2.3.3). Catalysed by methylglyoxal synthase: BFC22_03065.
  D-Ribose 5-phosphate <=> 5-Phospho-alpha-D-ribose 1-diphosphate. ATP + D-Ribose 5-phosphate <=> AMP + 5-Phospho-alpha-D-ribose 1-diphosphate (R01049, EC 2.7.6.1). Catalysed by ribose-phosphate pyrophosphokinase: BFC22_01910, BFC22_12635.
  D-Lysine <=> 6-Amino-2-oxohexanoate. D-Lysine + 2-Oxo acid <=> 6-Amino-2-oxohexanoate + D-Amino acid (R02851, EC 2.6.1.21). Catalysed by D-alanine transaminase: BFC22_05550.
  L-Serine <=> O-Acetyl-L-serine. L-Serine + Acetyl-CoA <=> O-Acetyl-L-serine + CoA (R00586, EC 2.3.1.30). Catalysed by serine O-acetyltransferase: BFC22_02085.
  Hydrogen sulfide + O-Acetyl-L-serine <=> Acetate + L-Cysteine. O-Acetyl-L-serine + Hydrogen sulfide <=> L-Cysteine + Acetate (R00897, EC 2.5.1.47). Catalysed by cysteine synthase: BFC22_12520.
  L-Serine <=> 5,10-Methylenetetrahydromethanopterin. L-Serine + 5,6,7,8-Tetrahydromethanopterin <=> 5,10-Methylenetetrahydromethanopterin + Glycine + H2O (R09099, EC 2.1.2.1). Catalysed by glycine hydroxymethyltransferase: glyA, BFC22_04695.
  2-Phospho-D-glycerate <=> 3-Phospho-D-glycerate (R01518, EC 5.4.2.11, 5.4.2.12). Catalysed by 2,3-bisphosphoglycerate-dependent phosphoglycerate mutase: gpmA (BFC22_11830); 2,3-bisphosphoglycerate-independent phosphoglycerate mutase: BFC22_03855.
  alpha-D-Glucose 6-phosphate <=> beta-D-Fructose 6-phosphate (R02740, EC 5.3.1.9). Catalysed by glucose-6-phosphate isomerase: pgi.
  D-Gluconic acid <=> 6-Phospho-D-gluconate. ATP + D-Gluconic acid <=> ADP + 6-Phospho-D-gluconate (R01737, EC 2.7.1.12). Catalysed by gluconokinase: BFC22_11315.
  L-Aspartate 4-semialdehyde <=> (2S,4S)-4-Hydroxy-2,3,4,5-tetrahydrodipicolinate. L-Aspartate 4-semialdehyde + Pyruvate <=> (2S,4S)-4-Hydroxy-2,3,4,5-tetrahydrodipicolinate + H2O (R10147, EC 4.3.3.7). Catalysed by 4-hydroxy-tetrahydrodipicolinate synthase: BFC22_08305.
  (S)-Allantoin <=> Allantoate. (S)-Allantoin + H2O <=> Allantoate (R02425, EC 3.5.2.5). Catalysed by allantoinase: BFC22_07290.
  Ammonia <=> L-Glutamine. ATP + L-Glutamate + Ammonia <=> ADP + Orthophosphate + L-Glutamine (R00253, EC 6.3.1.2). Catalysed by glutamine synthetase: BFC22_06160.
  (S)-Ureidoglycolate <=> Oxalureate. (S)-Ureidoglycolate + NAD+ <=> Oxalureate + NADH + H+ (R02935, EC 1.1.1.350). Catalysed by ureidoglycolate dehydrogenase (NAD+): BFC22_07250, BFC22_07255.
  (S)-Ureidoglycolate <=> Oxalureate. (S)-Ureidoglycolate + NADP+ <=> Oxalureate + NADPH + H+ (R02936, EC 1.1.1.154). Catalysed by ureidoglycolate dehydrogenase (NAD+): BFC22_07250, BFC22_07255.
  Allantoate <=> (S)-Ureidoglycine. Allantoate + H2O <=> (S)-Ureidoglycine + Ammonia + CO2 (R02423, EC 3.5.3.9). Catalysed by allantoate deiminase: BFC22_07235.
  (S)-Ureidoglycine <=> (S)-Ureidoglycolate. (S)-Ureidoglycine + H2O <=> (S)-Ureidoglycolate + Ammonia (R05554, EC 3.5.3.26). Catalysed by (S)-ureidoglycine aminohydrolase: BFC22_07245.
  3'-Phosphoadenylyl sulfate <=> Adenylyl sulfate. 3'-Phosphoadenylyl sulfate + H2O <=> Adenylyl sulfate + Orthophosphate (R00508, EC 3.1.3.7). Catalysed by bifunctional oligoribonuclease and PAP phosphatase NrnA: BFC22_09270.
  Carbamoyl phosphate <=> Ammonia + CO2. ATP + Ammonia + HCO3- <=> ADP + Carbamoyl phosphate + H2O (R00150, EC 2.7.2.2). Catalysed by carbamate kinase: BFC22_05435, BFC22_07275.
  D-Glucose 1-phosphate <=> UDP-glucose. UTP + D-Glucose 1-phosphate <=> Diphosphate + UDP-glucose (R00289, EC 2.7.7.9). Catalysed by UTP--glucose-1-phosphate uridylyltransferase: BFC22_03760, BFC22_09745.
  (R)-Lactate <=> Pyruvate. (R)-Lactate + NAD+ <=> Pyruvate + NADH + H+ (R00704, EC 1.1.1.28). Catalysed by D-lactate dehydrogenase: BFC22_12025.
  Ethanol <=> Acetaldehyde. Ethanol + NAD+ <=> Acetaldehyde + NADH + H+ (R00754, EC 1.1.1.1). Catalysed by acetaldehyde dehydrogenase / alcohol dehydrogenase: BFC22_09315; alcohol dehydrogenase, propanol-preferring: BFC22_04100.
  D-Fructose 1-phosphate <=> Glycerone phosphate. D-Fructose 1-phosphate <=> Glycerone phosphate + D-Glyceraldehyde (R02568, EC 4.1.2.13). Catalysed by fructose-bisphosphate aldolase, class II: BFC22_01950.
  alpha-D-Glucose <=> beta-D-Glucose (R01602, EC 5.1.3.3). Catalysed by aldose 1-epimerase: BFC22_00455.
  beta-D-Glucose <=> beta-D-Glucose 6-phosphate. ATP + beta-D-Glucose <=> ADP + beta-D-Glucose 6-phosphate (R01600, EC 2.7.1.2). Catalysed by glucokinase: BFC22_09190.
  alpha-D-Glucose <=> alpha-D-Glucose 6-phosphate. ATP + alpha-D-Glucose <=> ADP + alpha-D-Glucose 6-phosphate (R01786, EC 2.7.1.2). Catalysed by glucokinase: BFC22_09190.
  D-Glucose 1-phosphate <=> alpha-D-Glucose 6-phosphate (R00959, EC 5.4.2.2). Catalysed by phosphoglucomutase: BFC22_03780.
  Butanal <=> Butanoyl-CoA. Butanal + CoA + NAD+ <=> Butanoyl-CoA + NADH + H+ (R01172, EC 1.2.1.10). Catalysed by acetaldehyde dehydrogenase (acetylating): BFC22_04810; acetaldehyde dehydrogenase / alcohol dehydrogenase: BFC22_09315.
  myo-Inositol <=> 2,4,6/3,5-Pentahydroxycyclohexanone. myo-Inositol + NAD+ <=> 2,4,6/3,5-Pentahydroxycyclohexanone + NADH + H+ (R01183, EC 1.1.1.18). Catalysed by myo-inositol 2-dehydrogenase / D-chiro-inositol 1-dehydrogenase: BFC22_01810, BFC22_01815.
  2,4,6/3,5-Pentahydroxycyclohexanone <=> 3D-3,5/4-Trihydroxycyclohexane-1,2-dione. 2,4,6/3,5-Pentahydroxycyclohexanone <=> 3D-3,5/4-Trihydroxycyclohexane-1,2-dione + H2O (R02782, EC 4.2.1.44). Catalysed by inosose dehydratase: BFC22_01820.
  3D-3,5/4-Trihydroxycyclohexane-1,2-dione <=> 5-Deoxy-D-glucuronate. 3D-3,5/4-Trihydroxycyclohexane-1,2-dione + H2O <=> 5-Deoxy-D-glucuronate (R08603, EC 3.7.1.22). Catalysed by 3D-(3,5/4)-trihydroxycyclohexane-1,2-dione acylhydrolase (decyclizing): BFC22_01805.
  5-Deoxy-D-glucuronate <=> 2-Deoxy-5-keto-D-gluconic acid (R08503, EC 5.3.1.30). Catalysed by 5-deoxy-glucuronate isomerase: BFC22_01795.
  2-Deoxy-5-keto-D-gluconic acid <=> 2-Deoxy-5-keto-D-gluconic acid 6-phosphate. 2-Deoxy-5-keto-D-gluconic acid + ATP <=> 2-Deoxy-5-keto-D-gluconic acid 6-phosphate + ADP (R05661, EC 2.7.1.92). Catalysed by 5-dehydro-2-deoxygluconokinase: BFC22_01800.
  Benzoyl phosphate <=> Benzoate. Benzoyl phosphate + H2O <=> Benzoate + Orthophosphate (R01421, EC 3.6.1.7). Catalysed by acylphosphatase: BFC22_09475.
  L-Homoserine <=> O-Phospho-L-homoserine. ATP + L-Homoserine <=> ADP + O-Phospho-L-homoserine (R01771, EC 2.7.1.39). Catalysed by homoserine kinase: BFC22_06090.
  O-Phospho-L-homoserine <=> L-Threonine. O-Phospho-L-homoserine + H2O <=> L-Threonine + Orthophosphate (R01466, EC 4.2.3.1). Catalysed by threonine synthase: BFC22_06085.
  L-Homoserine <=> L-Aspartate 4-semialdehyde. L-Homoserine + NAD+ <=> L-Aspartate 4-semialdehyde + NADH + H+ (R01773, EC 1.1.1.3). Catalysed by homoserine dehydrogenase: BFC22_06080.
  L-Homoserine <=> L-Aspartate 4-semialdehyde. L-Homoserine + NADP+ <=> L-Aspartate 4-semialdehyde + NADPH + H+ (R01775, EC 1.1.1.3). Catalysed by homoserine dehydrogenase: BFC22_06080.
  (S)-Lactate <=> Pyruvate. (S)-Lactate + NAD+ <=> Pyruvate + NADH + H+ (R00703, EC 1.1.1.27). Catalysed by L-lactate dehydrogenase: BFC22_08445, BFC22_12580.
  N-Succinyl-LL-2,6-diaminoheptanedioate <=> LL-2,6-Diaminoheptanedioate. N-Succinyl-LL-2,6-diaminoheptanedioate + H2O <=> Succinate + LL-2,6-Diaminoheptanedioate (R02734, EC 3.5.1.18). Catalysed by succinyl-diaminopimelate desuccinylase: BFC22_03460, BFC22_08255, BFC22_12620.
  LL-2,6-Diaminoheptanedioate <=> meso-2,6-Diaminoheptanedioate (R02735, EC 5.1.1.7). Catalysed by diaminopimelate epimerase: BFC22_09025.
  meso-2,6-Diaminoheptanedioate <=> L-Lysine. meso-2,6-Diaminoheptanedioate <=> L-Lysine + CO2 (R00451, EC 4.1.1.20). Catalysed by diaminopimelate decarboxylase: BFC22_07855.
  Oxamate + Carbamoyl phosphate <=> Oxalureate. Carbamoyl phosphate + Oxamate <=> Orthophosphate + Oxalureate (R02937, EC 2.1.3.5). Catalysed by oxamate carbamoyltransferase subunit AllF: BFC22_07260.
  D-Fructose <=> D-Fructose 1-phosphate. Protein N(pi)-phospho-L-histidine + D-Fructose <=> Protein histidine + D-Fructose 1-phosphate (R03232, EC 2.7.1.202). Catalysed by fructose PTS system EIIBC or EIIC component: BFC22_06440.
  2-Carboxy-2,5-dihydro-5-oxofuran-2-acetate <=> 2-Oxo-2,3-dihydrofuran-5-acetate. 2-Carboxy-2,5-dihydro-5-oxofuran-2-acetate <=> 2-Oxo-2,3-dihydrofuran-5-acetate + CO2 (R03470, EC 4.1.1.44). Catalysed by 4-carboxymuconolactone decarboxylase: BFC22_11515.
  O-Phospho-L-serine <=> 3-Phosphonooxypyruvate. O-Phospho-L-serine + 2-Oxoglutarate <=> 3-Phosphonooxypyruvate + L-Glutamate (R04173, EC 2.6.1.52). Catalysed by phosphoserine aminotransferase: BFC22_03880.
  2,3,4,5-Tetrahydrodipicolinate <=> (2S,4S)-4-Hydroxy-2,3,4,5-tetrahydrodipicolinate. 2,3,4,5-Tetrahydrodipicolinate + NAD+ + H2O <=> (2S,4S)-4-Hydroxy-2,3,4,5-tetrahydrodipicolinate + NADH + H+ (R04198, EC 1.17.1.8). Catalysed by 4-hydroxy-tetrahydrodipicolinate reductase: BFC22_07755.
  2,3,4,5-Tetrahydrodipicolinate <=> (2S,4S)-4-Hydroxy-2,3,4,5-tetrahydrodipicolinate. 2,3,4,5-Tetrahydrodipicolinate + NADP+ + H2O <=> (2S,4S)-4-Hydroxy-2,3,4,5-tetrahydrodipicolinate + NADPH + H+ (R04199, EC 1.17.1.8). Catalysed by 4-hydroxy-tetrahydrodipicolinate reductase: BFC22_07755.
  Chloroacetic acid <=> Glycolate. Chloroacetic acid + H2O <=> Glycolate + Hydrochloric acid (R05287, EC 3.8.1.2). Catalysed by 2-haloacid dehalogenase: BFC22_05355.
  trans-3-Chloro-2-propene-1-ol <=> trans-3-Chloroallyl aldehyde. trans-3-Chloro-2-propene-1-ol + NAD+ <=> trans-3-Chloroallyl aldehyde + NADH + H+ (R05233, EC 1.1.1.1). Catalysed by acetaldehyde dehydrogenase / alcohol dehydrogenase: BFC22_09315; alcohol dehydrogenase, propanol-preferring: BFC22_04100.
  cis-3-Chloro-2-propene-1-ol <=> cis-3-Chloroallyl aldehyde. cis-3-Chloro-2-propene-1-ol + NAD+ <=> cis-3-Chloroallyl aldehyde + NADH + H+ (R05234, EC 1.1.1.1). Catalysed by acetaldehyde dehydrogenase / alcohol dehydrogenase: BFC22_09315; alcohol dehydrogenase, propanol-preferring: BFC22_04100.
  1-Hydroxymethylnaphthalene <=> 1-Naphthaldehyde. 1-Hydroxymethylnaphthalene + NAD+ <=> 1-Naphthaldehyde + NADH + H+ (R06917, EC 1.1.1.1). Catalysed by acetaldehyde dehydrogenase / alcohol dehydrogenase: BFC22_09315; alcohol dehydrogenase, propanol-preferring: BFC22_04100.
  (2-Naphthyl)methanol <=> 2-Naphthaldehyde. (2-Naphthyl)methanol + NAD+ <=> 2-Naphthaldehyde + NADH + H+ (R06927, EC 1.1.1.1). Catalysed by acetaldehyde dehydrogenase / alcohol dehydrogenase: BFC22_09315; alcohol dehydrogenase, propanol-preferring: BFC22_04100.
  1D-chiro-Inositol <=> 1-Keto-D-chiro-inositol. 1D-chiro-Inositol + NAD+ <=> 1-Keto-D-chiro-inositol + NADH + H+ (R09951, EC 1.1.1.369). Catalysed by myo-inositol 2-dehydrogenase / D-chiro-inositol 1-dehydrogenase: BFC22_01810, BFC22_01815.

This pathway is Microbial metabolism in diverse environments - Carnobacterium divergens.
KEGG pathway cdj01120
Class: Pathway map

## Modules complete in this genome
  Pentose phosphate pathway (Pentose phosphate cycle) (M00004)
  Pentose phosphate pathway, oxidative phase, glucose-6P => ribulose-5P (M00006)
  Pentose phosphate pathway, non-oxidative phase, fructose-6P => ribose-5P (M00007)
  Phosphate acetyltransferase-acetate kinase pathway, acetyl-CoA => acetate (M00579)
